Pathway: Non-homologous end-joining - Nocardioides sp. JQ2195
KEGG pathway noca03450
Organism: Nocardioides sp. JQ2195 (Prokaryotes > Bacteria > Actinomycetota > Nocardioides)
The steps and any description are KEGG's general ones. This genome's genes are matched to them by orthology.
Only part of this genome's gene assignments is listed here.
Class: Genetic Information Processing > Replication and repair

[Genes]
- ncot_04585: DNA end-binding protein Ku [K10979]
